Organism: Homo sapiens
Category: Metabolic

## Description
A triglyceride (TG, triacylglycerol, TAG, or triacylglyceride) is an ester derived from glycerol and three fatty acids. Triglycerides are the main constituents of body fat in humans and other animals, as well as vegetable fat. They are also present in the blood to enable the bidirectional transference of adipose fat and blood glucose from the liver, and are a major component of human skin oils. (Wikipedia) De novo biosynthesis of triglycerides is also known as the phosphatidic acid pathway, and it is mainly associated with the liver and adipose tissue. All membrane-localized enzymes are coloured dark green in the image. First, dihydroxyacetone phosphate (or glycerone phosphate) from glycolysis is used by the cytosolic enzyme glycerol-3-phosphate dehydrogenase [NAD(+)] to synthesize sn-glycerol 3-phosphate. Second, the mitochondrial outer membrane enzyme glycerol-3-phosphate acyltransferase esterifies an acyl-group to the sn-1 position of sn-glycerol 3-phosphate to form 1-acyl-sn-glycerol 3-phosphate (lysophosphatidic acid or LPA). The next three steps are localized to the endoplasmic reticulum membrane. The enzyme 1-acyl-sn-glycerol-3-phosphate acyltransferase converts LPA into phosphatidic acid (1,2-diacyl-sn-glycerol 3-phosphate) by esterifying an acyl-group to the sn-2 position of the glycerol backbone. Next, magnesium-dependent phosphatidate phosphatase catalyzes the conversion of phosphatidic acid into diacylglycerol. Last, the enzyme diacylglycerol O-acyltransferase synthesizes triacylglycerol from diacylglycerol and a fatty acyl-CoA.

## Reactions
1. NADH + Dihydroxyacetone phosphate + Hydrogen Ion => NAD + Glycerol 3-phosphate; catalysed by Glycerol-3-phosphate dehydrogenase [NAD(+)], cytoplasmic (GPD1)
2. Anteisopentacosanoyl-CoA + Glycerol 3-phosphate => Coenzyme A + LPA(a-25:0/0:0); catalysed by Glycerol-3-phosphate acyltransferase 1, mitochondrial (GPAM)
3. LPA(a-25:0/0:0) + Docosanoyl-CoA => Coenzyme A + PA(a-25:0/22:0); catalysed by 1-acyl-sn-glycerol-3-phosphate acyltransferase alpha (AGPAT1)
4. Water + PA(a-25:0/22:0) => Phosphate + DG(a-25:0/22:0/0:0); catalysed by Phosphatidate phosphatase LPIN1 (LPIN1)
5. Isoeicosanoyl-CoA + DG(a-25:0/22:0/0:0) => Coenzyme A + TG(a-25:0/22:0/i-20:0); catalysed by Diacylglycerol O-acyltransferase 1 (DGAT1)

## Linked pathways
Glycolysis via Dihydroxyacetone phosphate

## Proteins
Glycerol-3-phosphate acyltransferase 1, mitochondrial (GPAM, Q9HCL2); Glycerol-3-phosphate dehydrogenase [NAD(+)], cytoplasmic (GPD1, P21695); 1-acyl-sn-glycerol-3-phosphate acyltransferase alpha (AGPAT1, Q99943); Diacylglycerol O-acyltransferase 1 (DGAT1, O75907); Phosphatidate phosphatase LPIN1 (LPIN1, Q14693)

## Metabolites
Anteisopentacosanoyl-CoA; Coenzyme A; DG(a-25:0/22:0/0:0); Dihydroxyacetone phosphate; Docosanoyl-CoA; Glycerol 3-phosphate; Hydrogen Ion; Isoeicosanoyl-CoA; LPA(a-25:0/0:0); NAD; NADH; PA(a-25:0/22:0); Phosphate; TG(a-25:0/22:0/i-20:0); Water

## References
PMID 18238778, PMID 21873652, PMID 16214399, PMID 8944226, PMID 24549054, PMID 7772607, PMID 14702039, PMID 17974005

Pathway: De Novo Triacylglycerol Biosynthesis TG(a-25:0/22:0/i-20:0) (SMP0039079, PW039983)